# Cardiolipin Biosynthesis CL(i-12:0/i-24:0/18:2(9Z,11Z)/i-19:0) (SMP0054629, PW055537)

Organism: Homo sapiens
Category: Disease

## Description
Cardiolipin (CL) is an important component of the inner mitochondrial membrane where it constitutes about 20% of the total lipid composition. It is essential for the optimal function of numerous enzymes that are involved in mitochondrial energy metabolism. (Wikipedia) Cardiolipin biosynthesis occurs mainly in the mitochondria, but there also exists an alternative synthesis route for CDP-diacylglycerol that takes place in the endoplasmic reticulum. This second route may supplement this pathway. All membrane-localized enzymes are coloured dark green in the image. First, dihydroxyacetone phosphate (or glycerone phosphate) from glycolysis is used by the cytosolic enzyme glycerol-3-phosphate dehydrogenase [NAD(+)] to synthesize sn-glycerol 3-phosphate. Second, the mitochondrial outer membrane enzyme glycerol-3-phosphate acyltransferase esterifies an acyl-group to the sn-1 position of sn-glycerol 3-phosphate to form 1-acyl-sn-glycerol 3-phosphate (lysophosphatidic acid or LPA). Third, the enzyme 1-acyl-sn-glycerol-3-phosphate acyltransferase converts LPA into phosphatidic acid (PA or 1,2-diacyl-sn-glycerol 3-phosphate) by esterifying an acyl-group to the sn-2 position of the glycerol backbone. PA is then transferred to the inner mitochondrial membrane to continue cardiolipin synthesis. Fourth, magnesium-dependent phosphatidate cytidylyltransferase catalyzes the conversion of PA into CDP-diacylglycerol. Fifth, CDP-diacylglycerol--glycerol-3-phosphate 3-phosphatidyltransferase synthesizes phosphatidylglycerophosphate (PGP). Sixth, phosphatidylglycerophosphatase and protein-tyrosine phosphatase dephosphorylates PGP to form phosphatidylglycerol (PG). Last, cardiolipin synthase catalyzes the synthesis of cardiolipin by transferring a phosphatidyl group from a second CDP-diacylglycerol to PG. It requires a divalent metal cation cofactor. Newly synthesized cardiolipins undergo remodeling, a process carried out by the enzyme tafazzin. A mutated tafazzin gene disrupts this post-synthetic remodeling and causes Barth syndrome (BTHS), an X-linked human disease (PMID: 16973164). BTHS patients seem to lack acyl specificity and consequently, many potential cardiolipin species can exist (PMID: 16226238).

## Reactions and transport
1. NADH + Dihydroxyacetone phosphate + Hydrogen Ion => NAD + Glycerol 3-phosphate; enzyme: Glycerol-3-phosphate dehydrogenase [NAD(+)], cytoplasmic (GPD1)
2. Isododecanoyl-CoA + Glycerol 3-phosphate => Coenzyme A + LPA(i-12:0/0:0); enzyme: Glycerol-3-phosphate acyltransferase 1, mitochondrial (GPAM)
3. LPA(i-12:0/0:0) + Isotetracosanoyl-CoA => Coenzyme A + PA(i-12:0/i-24:0); enzyme: 1-acyl-sn-glycerol-3-phosphate acyltransferase epsilon (AGPAT5)
4. PA(i-12:0/i-24:0) + Cytidine triphosphate => CDP-DG(i-12:0/i-24:0) + Pyrophosphate; enzyme: Phosphatidate cytidylyltransferase 2 (CDS2); EC 2.7.7.41
5. CDP-DG(i-12:0/i-24:0) + Glycerol 3-phosphate => Cytidine monophosphate + PGP(i-12:0/i-24:0); enzyme: CDP-diacylglycerol--glycerol-3-phosphate 3-phosphatidyltransferase, mitochondrial (PGS1); EC 2.7.8.5
6. Water + PGP(i-12:0/i-24:0) => PG(i-12:0/i-24:0) + Phosphate; enzyme: Phosphatidylglycerophosphatase and protein-tyrosine phosphatase 1 (PTPMT1)
7. PG(i-12:0/i-24:0) + CDP-DG(18:2(9Z,11Z)/i-19:0) => Cytidine monophosphate + CL(i-12:0/i-24:0/18:2(9Z,11Z)/i-19:0); enzyme: Cardiolipin synthase (CRLS1)

## Linked pathways
Glycolysis via Dihydroxyacetone phosphate

## Proteins
Phosphatidate cytidylyltransferase 2 (CDS2, O95674); Cardiolipin synthase (CRLS1, Q9UJA2); CDP-diacylglycerol--glycerol-3-phosphate 3-phosphatidyltransferase, mitochondrial (PGS1, Q32NB8); Glycerol-3-phosphate acyltransferase 1, mitochondrial (GPAM, Q9HCL2); Glycerol-3-phosphate dehydrogenase [NAD(+)], cytoplasmic (GPD1, P21695); Phosphatidylglycerophosphatase and protein-tyrosine phosphatase 1 (PTPMT1, Q8WUK0); 1-acyl-sn-glycerol-3-phosphate acyltransferase epsilon (AGPAT5, Q9NUQ2)

## Metabolites
CDP-DG(18:2(9Z,11Z)/i-19:0); CDP-DG(i-12:0/i-24:0); CL(i-12:0/i-24:0/18:2(9Z,11Z)/i-19:0); Coenzyme A; Cytidine monophosphate; Cytidine triphosphate; Dihydroxyacetone phosphate; Glycerol 3-phosphate; Hydrogen Ion; Isododecanoyl-CoA; Isotetracosanoyl-CoA; LPA(i-12:0/0:0); NAD; NADH; PA(i-12:0/i-24:0); PG(i-12:0/i-24:0); PGP(i-12:0/i-24:0); Phosphate; Pyrophosphate; Water

## References
PMID 16678169, PMID 21173190, PMID 22409430, PMID 18238778, PMID 16460752, PMID 24549054, PMID 7772607, PMID 14702039, PMID 17974005